NT5001 (franciscozorrilla/melanie_screen_GEMs): Cysteine Metabolism
Organism: an organism or community that the file does not name
9 reactions and 20 genes.
The model file names no subsystems; reactions are grouped by the subsystem or pathway that their identifiers have in BiGG, VMH, KEGG or MetaCyc, so a group may be only a fragment of its pathway.

reaction | equation | compartment | EC | gene rule | PMID
AMPTASECG: Alanyl aminopeptidase (cys-gly) | Cys-Gly + H2O -> L-Cysteine + Glycine | cytosol | 3.4.13.18 | NZ_AP025240_1_1375 or NZ_AP025240_1_1914 or NZ_AP025240_1_2365 | -
AHSERL4: Cysteine synthase  Thiosulfate | O-Acetyl-L-serine + Reduced thioredoxin + Thiosulfate <-> Acetate + L-Cysteine + H+ + Sulfite + Oxidized thioredoxin | cytosol | 2.5.1.47, 2.5.1.49, 4.2.99.8 | - | -
CYSTA: Cysteine transaminase | 2-Oxoglutarate + L-Cysteine <-> L-Glutamate + Mercaptopyruvate | cytosol | 2.6.1.3 | NZ_AP025240_1_2058 | -
SADT2: Sulfate adenyltransferase | ATP + GTP + H2O + Sulfate -> Adenosine 5'-phosphosulfate + GDP + Phosphate + Diphosphate | cytosol | 2.7.7.4 | NZ_AP025240_1_478 or NZ_AP025240_1_922 or (NZ_AP025240_1_3873 and NZ_AP025240_1_478) or (NZ_AP025240_1_477 and NZ_AP025240_1_478) | -
ADSK: Adenylyl-sulfate kinase | Adenosine 5'-phosphosulfate + ATP -> ADP + H+ + 3'-Phosphoadenylyl sulfate | cytosol | 2.7.1.25 | NZ_AP025240_1_2664 or NZ_AP025240_1_479 | -
PAPSR: Phosphoadenylyl-sulfate reductase (thioredoxin) | 3'-Phosphoadenylyl sulfate + Reduced thioredoxin -> 2 H+ + Adenosine 3',5'-bisphosphate + Sulfite + Oxidized thioredoxin | cytosol | 1.8.4.8 | NZ_AP025240_1_1435 or NZ_AP025240_1_1864 or NZ_AP025240_1_2360 or NZ_AP025240_1_2541 or NZ_AP025240_1_2986 | -
BPNT: 3',5'-bisphosphate nucleotidase | H2O + Adenosine 3',5'-bisphosphate -> AMP + Phosphate | cytosol | 3.1.3.7 | NZ_AP025240_1_1904 or NZ_AP025240_1_481 | -
SERAT: Serine O-acetyltransferase | Acetyl-CoA + L-Serine <-> O-Acetyl-L-serine + CoA | cytosol | 2.3.1.30 | NZ_AP025240_1_1190 | -
CYSS: Cysteine synthase | O-Acetyl-L-serine + Hydrogen sulfide -> Acetate + L-Cysteine + H+ | cytosol | 2.5.1.65 | NZ_AP025240_1_2714 or NZ_AP025240_1_466 | -